One subsystem of GCF_964063395.1_Pediococcus_parvulus_F2-sp2-RGJ_protein_gapfilled_noO2_appliedMedium (Shinzen31/content), a genome-scale metabolic model of an organism or community that the file does not name: 3 reactions and 3 genes.
The model file names no subsystems; reactions are grouped by the subsystem or pathway that their identifiers have in BiGG, VMH, KEGG or MetaCyc, so a group may be only a fragment of its pathway.

1. glutamate racemase, EC 5.1.1.3
   L-Glutamate <=> D-Glutamate  (cytosol)
   Genes: WP_260266825.1

2. UDP-N-acetylmuramoyl-L-alanine:D-glutamate ligase(ADP-forming), EC 6.3.2.9
   D-Glutamate + UDP-N-acetylmuramoyl-L-alanine + ATP => ADP + Phosphate + H+ + UDP-N-acetylmuramoyl-L-alanyl-D-glutamate  (cytosol)
   Genes: WP_260267423.1

3. UDP-N-acetylmuramate:L-alanine ligase (ADP-forming), EC 6.3.2.8
   ATP + L-Alanine + UDP-MurNAc => ADP + Phosphate + H+ + UDP-N-acetylmuramoyl-L-alanine  (cytosol)
   Genes: WP_068805231.1

Genes: WP_260267423.1, WP_260266825.1, WP_068805231.1

Subsystem: D-Glutamine and D-glutamate metabolism